Pathway: Metabolic pathways - Pectobacterium atrosepticum JG10-08 (part 8 of 9)
KEGG pathway patr01100
Organism: Pectobacterium atrosepticum JG10-08 (Prokaryotes > Bacteria > Enterobacteria > Pectobacterium)
Derived from the reference map by orthology, which does not show that the pathway is active here.

[Further reactions]
  Sucrose <=> D-Glucose + D-Fructose. Sucrose + H2O <=> D-Fructose + D-Glucose (R00801, EC 3.2.1.10, 3.2.1.20, 3.2.1.26). Catalysed by oligo-1,6-glucosidase: EV46_08855; alpha-glucosidase: EV46_09460; beta-fructofuranosidase: EV46_01930.
  alpha,alpha'-Trehalose 6-phosphate <=> D-Glucose. H2O + alpha,alpha'-Trehalose 6-phosphate <=> D-Glucose + D-Glucose 6-phosphate (R00837, EC 3.2.1.122, 3.2.1.93). Catalysed by trehalose-6-phosphate hydrolase: EV46_14905; maltose-6'-phosphate glucosidase: EV46_08840, EV46_15990.
  Cellobiose <=> D-Glucose. Cellobiose + H2O <=> 2 D-Glucose (R00306, EC 3.2.1.21). Catalysed by beta-glucosidase: EV46_13655.
  Cellulose <=> Cellodextrin. Cellulose + H2O <=> Cellulose + Cellodextrin (R11307, EC 3.2.1.4). Catalysed by endoglucanase: EV46_09525.
  Cellodextrin <=> Cellobiose. Cellodextrin + (n-2) H2O <=> (n-2) D-Glucose + Cellobiose (R02887, EC 3.2.1.21). Catalysed by beta-glucosidase: EV46_13655.
  Cellodextrin <=> Cellobiose (R11308, EC 3.2.1.4). Catalysed by endoglucanase: EV46_09525.
  beta-D-Glucoside <=> D-Glucose. beta-D-Glucoside + H2O <=> D-Glucose + ROH (R03527, EC 3.2.1.21). Catalysed by beta-glucosidase: EV46_13655.
  D-Glucarate <=> 5-Dehydro-4-deoxy-D-glucarate. D-Glucarate <=> 5-Dehydro-4-deoxy-D-glucarate + H2O (R02752, EC 4.2.1.40). Catalysed by glucarate dehydratase: gudD (EV46_17740).
  5-Dehydro-4-deoxy-D-glucarate <=> 2-Hydroxy-3-oxopropanoate. 5-Dehydro-4-deoxy-D-glucarate <=> Pyruvate + 2-Hydroxy-3-oxopropanoate (R02754, EC 4.1.2.20). Catalysed by 2-dehydro-3-deoxyglucarate aldolase: EV46_17735.
  D-Glucarate <=> 2-Dehydro-3-deoxy-D-glucarate. D-Glucarate <=> 2-Dehydro-3-deoxy-D-glucarate + H2O (R08056, EC 4.2.1.40). Catalysed by glucarate dehydratase: gudD.
  L-Gulonate <=> D-Fructuronate. L-Gulonate + NAD+ <=> D-Fructuronate + NADH + H+ (R10848, EC 1.1.1.380). Catalysed by L-gulonate 5-dehydrogenase: EV46_04240.
  L-Xylulose <=> L-Xylulose 1-phosphate. ATP + L-Xylulose <=> ADP + L-Xylulose 1-phosphate (R01902, EC 2.7.1.5). Catalysed by rhamnulokinase: EV46_02285.
  L-Xylulose 1-phosphate <=> Glycolaldehyde. L-Xylulose 1-phosphate <=> Glycerone phosphate + Glycolaldehyde (R01785, EC 4.1.2.19). Catalysed by rhamnulose-1-phosphate aldolase: EV46_02275.
  L-Arabinose <=> L-Ribulose (R01761, EC 5.3.1.4). Catalysed by L-arabinose isomerase: EV46_10930.
  O-Succinyl-L-homoserine <=> 2-Oxobutanoate. O-Succinyl-L-homoserine + H2O <=> 2-Oxobutanoate + Succinate + Ammonia (R00999, EC 2.5.1.48). Catalysed by cystathionine gamma-synthase: EV46_21245.
  O-Succinyl-L-homoserine <=> L-Homocysteine. O-Succinyl-L-homoserine + Hydrogen sulfide <=> L-Homocysteine + Succinate (R01288, EC 2.5.1.48). Catalysed by cystathionine gamma-synthase: EV46_21245.
  Indolepyruvate <=> Indole-3-acetaldehyde. Indolepyruvate <=> Indole-3-acetaldehyde + CO2 (R01974, EC 4.1.1.74). Catalysed by indolepyruvate decarboxylase: EV46_17890.
  3-Hydroxyanthranilate <=> Cinnavalininate. 2 3-Hydroxyanthranilate + 4 Oxygen <=> Cinnavalininate + 2 Superoxide + 2 Hydrogen peroxide + 2 H+ (R02670, EC 1.11.1.21). Catalysed by catalase-peroxidase: EV46_09160.
  Nicotinate D-ribonucleotide <=> Nicotinate. Nicotinate D-ribonucleotide + Diphosphate + ADP + Orthophosphate <=> Nicotinate + 5-Phospho-alpha-D-ribose 1-diphosphate + ATP + H2O + H+ (R01724, EC 6.3.4.21). Catalysed by nicotinate phosphoribosyltransferase: EV46_12265.
  Nicotinate <=> Nicotinamide. Nicotinamide + H2O <=> Nicotinate + Ammonia (R01268, EC 3.5.1.19). Catalysed by nicotinamidase/pyrazinamidase: EV46_11265.
  Nicotinate D-ribonucleotide <=> Deamino-NAD+. Deamino-NAD+ + H2O <=> AMP + Nicotinate D-ribonucleotide (R03004, EC 3.6.1.22, 3.6.1.9). Catalysed by NAD+ diphosphatase: nudC (EV46_01270); nucleoside triphosphate diphosphatase: mazG.
  Nicotinate D-ribonucleotide <=> Nicotinate D-ribonucleoside. Nicotinate D-ribonucleotide + H2O <=> Nicotinate D-ribonucleoside + Orthophosphate (R03346, EC 3.1.3.5). Catalysed by 5'-nucleotidase / UDP-sugar diphosphatase: ushA.
  Nicotinate D-ribonucleoside <=> Nicotinate. Nicotinate D-ribonucleoside + Orthophosphate <=> Nicotinate + alpha-D-Ribose 1-phosphate + H+ (R02295, EC 2.4.2.1). Catalysed by purine-nucleoside phosphorylase: deoD.
  NAD+ <=> NADP+. ATP + NAD+ <=> ADP + NADP+ (R00104, EC 2.7.1.23). Catalysed by NAD+ kinase: ppnK (EV46_03855).
  NAD+ <=> NADP+. NADPH + NAD+ <=> NADP+ + NADH (R00112, EC 1.6.1.1). Catalysed by NAD(P) transhydrogenase: EV46_21190.
  NAD+ <=> Nicotinamide. NAD+ + Histone N6-acetyl-L-lysine + H2O <=> Nicotinamide + Histone-L-lysine + O-Acetyl-ADP-ribose + H+ (R10633, EC 2.3.1.286). Catalysed by NAD-dependent protein deacetylase/lipoamidase: EV46_08750.
  NAD+ <=> Nicotinamide. NAD+ + Protein N6-acetyl-L-lysine + H2O <=> Nicotinamide + Protein lysine + O-Acetyl-ADP-ribose + H+ (R10634, EC 2.3.1.286). Catalysed by NAD-dependent protein deacetylase/lipoamidase: EV46_08750.
  NAD+ <=> NADP+. NADPH + NAD+ + H+ <=> NADP+ + NADH + H+ (R13176, EC 7.1.1.1). Catalysed by proton-translocating NAD(P)+ transhydrogenase subunit alpha: pntA (EV46_10555); proton-translocating NAD(P)+ transhydrogenase subunit beta: pntB (EV46_10560).
  dGDP <=> dGTP. dGTP + Pyruvate <=> dGDP + Phosphoenolpyruvate (R01858, EC 2.7.1.40). Catalysed by pyruvate kinase: EV46_08950, EV46_11950.
  dGDP <=> dGMP. ATP + dGMP <=> ADP + dGDP (R02090, EC 2.7.4.8). Catalysed by guanylate kinase: EV46_00215.
  dCDP <=> dCMP. ATP + dCMP <=> ADP + dCDP (R01665, EC 2.7.4.25). Catalysed by CMP/dCMP kinase: EV46_12530.
  2-(alpha-D-Mannosyl)-3-phosphoglycerate <=> 2-O-(alpha-D-Mannosyl)-D-glycerate. 2-(alpha-D-Mannosyl)-3-phosphoglycerate + H2O <=> 2-O-(alpha-D-Mannosyl)-D-glycerate + Orthophosphate (R05790, EC 3.1.3.70). Catalysed by mannosyl-3-phosphoglycerate phosphatase: EV46_10795.
  L-Galactonate <=> D-Tagaturonate. L-Galactonate + NAD+ <=> D-Tagaturonate + NADH + H+ (R12146, EC 1.1.1.414). Catalysed by L-galactonate 5-dehydrogenase: EV46_21815.
  L-Alanine <=> D-Alanine (R00401, EC 5.1.1.1). Catalysed by alanine racemase: alr (EV46_18195).
  L-Arginine <=> D-Arginine (R00567, EC 5.1.1.10). Catalysed by amino-acid racemase: EV46_06505.
  D-Arginine <=> 5-Guanidino-2-oxopentanoate. D-Arginine + 2-Oxo acid <=> 5-Guanidino-2-oxopentanoate + D-Amino acid (R02924, EC 2.6.1.21). Catalysed by D-alanine transaminase: EV46_15430.
  Indole <=> L-Tryptophan. L-Serine + Indole <=> L-Tryptophan + H2O (R00674, EC 4.2.1.20). Catalysed by tryptophan synthase alpha chain: EV46_11055; tryptophan synthase beta chain: EV46_11050.
  Pyridoxal phosphate <=> Pyridoxamine phosphate. Pyridoxamine phosphate + H2O + Oxygen <=> Pyridoxal phosphate + Ammonia + Hydrogen peroxide (R00277, EC 1.4.3.5). Catalysed by pyridoxamine 5'-phosphate oxidase: EV46_09305.
  Pyridoxamine phosphate <=> Pyridoxamine. ATP + Pyridoxamine <=> ADP + Pyridoxamine phosphate (R02493, EC 2.7.1.35). Catalysed by pyridoxine kinase: EV46_09315.
  D-Gluconic acid <=> 6-Phospho-D-gluconate. ATP + D-Gluconic acid <=> ADP + 6-Phospho-D-gluconate (R01737, EC 2.7.1.12). Catalysed by gluconokinase: idnK (EV46_08800).
  2-Dehydro-3-deoxy-D-gluconate <=> (4S)-4,6-Dihydroxy-2,5-dioxohexanoate. 2-Dehydro-3-deoxy-D-gluconate + NAD+ <=> (4S)-4,6-Dihydroxy-2,5-dioxohexanoate + NADH + H+ (R01542, EC 1.1.1.127). Catalysed by 2-dehydro-3-deoxy-D-gluconate 5-dehydrogenase: EV46_11570.
  O-Phospho-L-serine <=> L-Cysteine. O-Phospho-L-serine + Hydrogen sulfide <=> L-Cysteine + Orthophosphate (R07274, EC 2.5.1.47). Catalysed by cysteine synthase: EV46_04120, EV46_05825.
  Thiamine <=> Thiamin monophosphate. ATP + Thiamine <=> ADP + Thiamin monophosphate (R02134, EC 2.7.1.89). Catalysed by thiamine kinase: EV46_08680.
  Thymine <=> Thymidine. Thymidine + Orthophosphate <=> Thymine + 2-Deoxy-D-ribose 1-phosphate (R01570, EC 2.4.2.2, 2.4.2.4). Catalysed by thymidine phosphorylase: EV46_03140; purine/pyrimidine-nucleoside phosphorylase: EV46_05565.
  Thymidine <=> dTMP. ATP + Thymidine <=> ADP + dTMP (R01567, EC 2.7.1.21). Catalysed by thymidine kinase: EV46_11190.
  dTTP <=> dTMP. dTTP + H2O <=> dTMP + Diphosphate (R11323, EC 3.6.1.9, 3.6.1.-). Catalysed by nucleoside triphosphate diphosphatase: mazG; nucleoside triphosphate pyrophosphatase: EV46_01485.
  dTMP <=> Thymine. dTMP + H2O <=> Thymine + 2-Deoxy-D-ribose 1-phosphate (R12956, EC 3.2.2.10). Catalysed by pyrimidine/purine-5'-nucleotide nucleosidase: EV46_05210.
  Thymidine <=> dTMP. dTMP + H2O <=> Thymidine + Orthophosphate (R01569, EC 3.1.3.5, 3.1.3.89). Catalysed by 5'-deoxynucleotidase: EV46_14990; 5'-nucleotidase / UDP-sugar diphosphatase: ushA.
  7,8-Diaminononanoate <=> 8-Amino-7-(carboxyamino)nonanoate. 7,8-Diaminononanoate + CO2 <=> 8-Amino-7-(carboxyamino)nonanoate (R12933, EC 6.3.3.3). Catalysed by dethiobiotin synthetase: EV46_10840, bioD.
  3-Hydroxypimeloyl-CoA <=> 3-Oxopimeloyl-CoA. 3-Hydroxypimeloyl-CoA + NAD+ <=> 3-Oxopimeloyl-CoA + NADH + H+ (R05305, EC 1.1.1.35). Catalysed by 3-hydroxyacyl-CoA dehydrogenase / enoyl-CoA hydratase / 3-hydroxybutyryl-CoA epimerase: fadJ; 3-hydroxyacyl-CoA dehydrogenase / enoyl-CoA hydratase / 3-hydroxybutyryl-CoA epimerase / enoyl-CoA isomerase: fadB.
  3-Oxopimeloyl-CoA <=> Glutaryl-CoA. 3-Oxopimeloyl-CoA + CoA <=> Glutaryl-CoA + Acetyl-CoA (R05586, EC 2.3.1.16). Catalysed by acetyl-CoA acyltransferase: fadA, EV46_15225.
  Biotin <=> Biotinyl-5'-AMP. ATP + Biotin <=> Diphosphate + Biotinyl-5'-AMP (R01074, EC 6.3.4.15). Catalysed by BirA family transcriptional regulator, biotin operon repressor / biotin---[acetyl-CoA-carboxylase] ligase: EV46_01135.
  Biotinyl-5'-AMP <=> Holo-[carboxylase]. Biotinyl-5'-AMP + Apo-[carboxylase] <=> AMP + Holo-[carboxylase] (R05145, EC 6.3.4.15). Catalysed by BirA family transcriptional regulator, biotin operon repressor / biotin---[acetyl-CoA-carboxylase] ligase: EV46_01135.
  Allantoate <=> (S)-Ureidoglycine. Allantoate + H2O <=> (S)-Ureidoglycine + Ammonia + CO2 (R02423, EC 3.5.3.9). Catalysed by allantoate deiminase: EV46_17280.
  Urea <=> Urea-1-carboxylate. ATP + Urea + HCO3- <=> ADP + Orthophosphate + Urea-1-carboxylate (R00774, EC 6.3.4.6). Catalysed by urea/guanidine carboxylase: EV46_09205, EV46_10250.
  Urea-1-carboxylate <=> CO2. Urea-1-carboxylate + H2O <=> 2 CO2 + 2 Ammonia (R00005, EC 3.5.1.54). Catalysed by allophanate hydrolase: EV46_10245.
  HCO3- <=> CO2. HCO3- + H+ <=> CO2 + H2O (R10092, EC 4.2.1.1). Catalysed by carbonic anhydrase: EV46_16520; carbonic anhydrase: EV46_01415.
  (S)-Ureidoglycine <=> Glycine. (S)-Ureidoglycine + Glyoxylate <=> Glycine + Oxalureate (R10908, EC 2.6.1.112). Catalysed by (S)-ureidoglycine---glyoxylate transaminase: EV46_17285.
  Maltose <=> D-Glucose. Maltose + H2O <=> 2 D-Glucose (R00028, EC 3.2.1.20). Catalysed by alpha-glucosidase: EV46_09460.
  Maltose <=> D-Glucose. Amylose + n D-Glucose <=> n Maltose (R05196, EC 2.4.1.25). Catalysed by 4-alpha-glucanotransferase: malQ.
  Tetrahydrobiopterin <=> 7,8-Dihydrobiopterin. Tetrahydrobiopterin + NADP+ <=> 7,8-Dihydrobiopterin + NADPH + H+ (R11765, EC 1.5.1.3). Catalysed by dihydrofolate reductase: folA.
  O-Acetyl-L-serine <=> S-Sulfo-L-cysteine. O-Acetyl-L-serine + Thiosulfate <=> S-Sulfo-L-cysteine + Acetate (R03132, EC 2.5.1.144). Catalysed by S-sulfo-L-cysteine synthase (O-acetyl-L-serine-dependent): cysM (EV46_04080).
  Naringenin <=> Naringenin 7-O-beta-D-glucoside. Naringenin 7-O-beta-D-glucoside + H2O <=> Naringenin + beta-D-Glucose (R13081, EC 3.2.1.21). Catalysed by beta-glucosidase: EV46_13655.
  L-2,4-Diaminobutanoate <=> 1,3-Diaminopropane. L-2,4-Diaminobutanoate <=> 1,3-Diaminopropane + CO2 (R07650, EC 4.1.1.86). Catalysed by L-2,4-diaminobutyrate decarboxylase: EV46_10775.
  (S)-4-Hydroxymandelonitrile <=> Dhurrin. Dhurrin + H2O <=> (S)-4-Hydroxymandelonitrile + beta-D-Glucose (R10035, EC 3.2.1.21). Catalysed by beta-glucosidase: EV46_13655.
  Reduced FMN <=> FMN. Reduced FMN + NADP+ <=> FMN + NADPH + H+ (R05706, EC 1.5.1.39). Catalysed by FMN reductase [NAD(P)H]: EV46_01875.
  Reduced FMN <=> Prenylated FMNH2. Dimethylallyl phosphate + Reduced FMN <=> Prenylated FMNH2 + Orthophosphate (R11225, EC 2.5.1.129). Catalysed by flavin prenyltransferase: EV46_15075.
  L-Ribulose 5-phosphate <=> L-Ribulose. ATP + L-Ribulose <=> ADP + L-Ribulose 5-phosphate (R02439, EC 2.7.1.16). Catalysed by L-ribulokinase: EV46_10925.
  S-(Hydroxymethyl)glutathione <=> S-Formylglutathione. S-(Hydroxymethyl)glutathione + NAD+ <=> S-Formylglutathione + NADH + H+ (R06983, EC 1.1.1.284). Catalysed by S-(hydroxymethyl)glutathione dehydrogenase / alcohol dehydrogenase: EV46_13260.
  S-Formylglutathione <=> Formate. S-Formylglutathione + H2O <=> Formate + Glutathione (R00527, EC 3.1.2.12). Catalysed by S-formylglutathione hydrolase: EV46_13265.
  Molybdoenzyme molybdenum cofactor <=> Guanylyl molybdenum cofactor. Molybdoenzyme molybdenum cofactor + GTP <=> Guanylyl molybdenum cofactor + Diphosphate (R11581, EC 2.7.7.77). Catalysed by molybdenum cofactor guanylyltransferase: mobA (EV46_00105).
  5-Oxoproline <=> L-Glutamate. ATP + 5-Oxoproline + 2 H2O <=> ADP + Orthophosphate + L-Glutamate (R00251, EC 3.5.2.9). Catalysed by 5-oxoprolinase (ATP-hydrolysing) subunit A: EV46_06840, EV46_22330; 5-oxoprolinase (ATP-hydrolysing) subunit B: EV46_06830, EV46_22340; 5-oxoprolinase (ATP-hydrolysing) subunit C: EV46_06835, EV46_22335.
  Propanoate <=> Propanoyl-CoA. ATP + Propanoate + CoA <=> AMP + Diphosphate + Propanoyl-CoA (R00925, EC 6.2.1.1). Catalysed by acetyl-CoA synthetase: EV46_03565.
  Propanoate <=> Propanoyl phosphate. ATP + Propanoate <=> ADP + Propanoyl phosphate (R01353, EC 2.7.2.1). Catalysed by acetate kinase: EV46_15015.
  D-Tagatose 6-phosphate <=> D-Tagatose 1,6-bisphosphate. D-Tagatose 6-phosphate + ATP <=> D-Tagatose 1,6-bisphosphate + ADP (R03236, EC 2.7.1.11). Catalysed by 6-phosphofructokinase 1: EV46_11320, EV46_21445.
  D-Tagatose 6-phosphate <=> D-Tagatose 1,6-bisphosphate. CTP + D-Tagatose 6-phosphate <=> CDP + D-Tagatose 1,6-bisphosphate (R03237, EC 2.7.1.11). Catalysed by 6-phosphofructokinase 1: EV46_11320, EV46_21445.
  D-Tagatose 6-phosphate <=> D-Tagatose 1,6-bisphosphate. UTP + D-Tagatose 6-phosphate <=> UDP + D-Tagatose 1,6-bisphosphate (R03238, EC 2.7.1.11). Catalysed by 6-phosphofructokinase 1: EV46_11320, EV46_21445.
  D-Tagatose 6-phosphate <=> D-Tagatose 1,6-bisphosphate. ITP + D-Tagatose 6-phosphate <=> IDP + D-Tagatose 1,6-bisphosphate (R03239, EC 2.7.1.11). Catalysed by 6-phosphofructokinase 1: EV46_11320, EV46_21445.
  myo-Inositol 4-phosphate <=> myo-Inositol. myo-Inositol 4-phosphate + H2O <=> myo-Inositol + Orthophosphate (R01186, EC 3.1.3.25). Catalysed by myo-inositol-1(or 4)-monophosphatase: EV46_16060.
  Glycerone <=> Glycerol. Glycerol + NAD+ <=> Glycerone + NADH + H+ (R01034, EC 1.1.1.6). Catalysed by glycerol dehydrogenase: EV46_03880.
  Agmatine <=> N-Carbamoylputrescine. Agmatine + H2O <=> N-Carbamoylputrescine + Ammonia (R01416, EC 3.5.3.12). Catalysed by agmatine deiminase: EV46_21350.
  N-Carbamoylputrescine <=> Putrescine. N-Carbamoylputrescine + H2O <=> Putrescine + CO2 + Ammonia (R01152, EC 3.5.1.53). Catalysed by N-carbamoylputrescine amidase: EV46_21355.
  4-Aminobutyraldehyde <=> 4-Aminobutanoate. 4-Aminobutyraldehyde + NAD+ + H2O <=> 4-Aminobutanoate + NADH + H+ (R02549, EC 1.2.1.19). Catalysed by aminobutyraldehyde dehydrogenase: EV46_07800.
  Putrescine <=> 4-Aminobutyraldehyde. Putrescine + 2-Oxoglutarate <=> 4-Aminobutyraldehyde + L-Glutamate (R01155, EC 2.6.1.82). Catalysed by putrescine aminotransferase: EV46_07805.
  3,4-Dihydroxymandelaldehyde <=> 3,4-Dihydroxyphenylethyleneglycol. 3,4-Dihydroxyphenylethyleneglycol + NAD+ <=> 3,4-Dihydroxymandelaldehyde + NADH + H+ (R04880, EC 1.1.1.1). Catalysed by S-(hydroxymethyl)glutathione dehydrogenase / alcohol dehydrogenase: EV46_13260; acetaldehyde dehydrogenase / alcohol dehydrogenase: EV46_11185.
  L-Glutamate 5-semialdehyde <=> L-Glutamate. L-Glutamate 5-semialdehyde + NAD+ + H2O <=> L-Glutamate + NADH + H+ (R00245, EC 1.2.1.88). Catalysed by RHH-type transcriptional regulator, proline utilization regulon repressor / proline dehydrogenase / delta 1-pyrroline-5-carboxylate dehydrogenase: putA.
  3'-Phosphoadenylyl sulfate <=> Adenylyl sulfate. 3'-Phosphoadenylyl sulfate + H2O <=> Adenylyl sulfate + Orthophosphate (R00508, EC 3.1.3.7). Catalysed by 3'(2'), 5'-bisphosphate nucleotidase: EV46_17870.
  D-Galactose <=> D-Tagatose (R13545, EC 5.3.1.4). Catalysed by L-arabinose isomerase: EV46_10930.
  Lactose <=> alpha-D-Glucose + D-Galactose. Lactose + H2O <=> alpha-D-Glucose + D-Galactose (R01678, EC 3.2.1.23). Catalysed by beta-galactosidase: lacZ (EV46_07550).
  Raffinose <=> Sucrose. Raffinose + H2O <=> D-Galactose + Sucrose (R01103, EC 3.2.1.22). Catalysed by alpha-galactosidase: EV46_03290.
  Raffinose <=> Melibiose. Raffinose + H2O <=> Melibiose + D-Fructose (R02410, EC 3.2.1.26). Catalysed by beta-fructofuranosidase: EV46_01930.
  Melibiose <=> D-Glucose. Melibiose + H2O <=> D-Galactose + D-Glucose (R01101, EC 3.2.1.22). Catalysed by alpha-galactosidase: EV46_03290.
  Stachyose <=> D-Gal alpha 1->6D-Gal alpha 1->6D-Glucose. Stachyose + H2O <=> D-Gal alpha 1->6D-Gal alpha 1->6D-Glucose + D-Fructose (R03635, EC 3.2.1.26). Catalysed by beta-fructofuranosidase: EV46_01930.
  D-Gal alpha 1->6D-Gal alpha 1->6D-Glucose <=> D-Galactose. D-Gal alpha 1->6D-Gal alpha 1->6D-Glucose + H2O <=> D-Galactose + Melibiose (R05549, EC 3.2.1.22). Catalysed by alpha-galactosidase: EV46_03290.
  Raffinose <=> Stachyose. Stachyose + H2O <=> Raffinose + D-Galactose (R03634, EC 3.2.1.22). Catalysed by alpha-galactosidase: EV46_03290.
  sn-Glycerol 3-phosphate <=> Glycerone phosphate. sn-Glycerol 3-phosphate + NAD+ <=> Glycerone phosphate + NADH + H+ (R00842, EC 1.1.1.94). Catalysed by glycerol-3-phosphate dehydrogenase (NAD(P)+): EV46_00900.
  sn-Glycerol 3-phosphate <=> Glycerone phosphate. sn-Glycerol 3-phosphate + NADP+ <=> Glycerone phosphate + NADPH + H+ (R00844, EC 1.1.1.94). Catalysed by glycerol-3-phosphate dehydrogenase (NAD(P)+): EV46_00900.
  sn-Glycerol 3-phosphate <=> Glycerol. ATP + Glycerol <=> ADP + sn-Glycerol 3-phosphate (R00847, EC 2.7.1.30). Catalysed by glycerol kinase: glpK (EV46_21320).
  sn-Glycerol 3-phosphate <=> Glycerone phosphate. sn-Glycerol 3-phosphate + FAD <=> Glycerone phosphate + FADH2 (R00848, EC 1.1.5.3). Catalysed by glycerol-3-phosphate dehydrogenase: glpD (EV46_20610), EV46_20735; glycerol-3-phosphate dehydrogenase subunit B: EV46_20730; glycerol-3-phosphate dehydrogenase subunit C: glpC (EV46_20725).
  sn-Glycerol 3-phosphate <=> 1-Acyl-sn-glycerol 3-phosphate. Acyl phosphate + sn-Glycerol 3-phosphate <=> 1-Acyl-sn-glycerol 3-phosphate + Orthophosphate (R12241, EC 2.3.1.275). Catalysed by acyl phosphate:glycerol-3-phosphate acyltransferase: EV46_17820.
  1-Organyl-2-lyso-sn-glycero-3-phosphocholine <=> 1-Radyl-2-acyl-sn-glycero-3-phosphocholine. 1-Radyl-2-acyl-sn-glycero-3-phosphocholine + H2O <=> 1-Organyl-2-lyso-sn-glycero-3-phosphocholine + Carboxylate (R07387, EC 3.1.1.4). Catalysed by phospholipase A1/A2: EV46_20785.
  1,2-Diacyl-sn-glycerol <=> Phosphatidate. ATP + 1,2-Diacyl-sn-glycerol <=> ADP + Phosphatidate (R02240, EC 2.7.1.107). Catalysed by diacylglycerol kinase (ATP): EV46_02735.
  N-Acetyl-D-glucosamine 6-phosphate <=> D-Glucosamine 6-phosphate. N-Acetyl-D-glucosamine 6-phosphate + H2O <=> D-Glucosamine 6-phosphate + Acetate (R02059, EC 3.5.1.25). Catalysed by N-acetylglucosamine-6-phosphate deacetylase: nagA (EV46_06700).
  N-Acetyl-D-glucosamine 6-phosphate <=> N-Acetylmuramic acid 6-phosphate. (R)-Lactate + N-Acetyl-D-glucosamine 6-phosphate <=> N-Acetylmuramic acid 6-phosphate + H2O (R08555, EC 4.2.1.126). Catalysed by N-acetylmuramic acid 6-phosphate etherase: murQ (EV46_16175).
  3-(Methylthio)propanoate <=> 1,2-Dihydroxy-5-(methylthio)pent-1-en-3-one. 1,2-Dihydroxy-5-(methylthio)pent-1-en-3-one + Oxygen <=> 3-(Methylthio)propanoate + Formate + CO (R07363, EC 1.13.11.53). Catalysed by 1,2-dihydroxy-3-keto-5-methylthiopentene dioxygenase: EV46_14760, EV46_17255.
  Ethylene glycol <=> Glycolaldehyde. Ethylene glycol + NAD+ <=> Glycolaldehyde + NADH + H+ (R01781, EC 1.1.1.77). Catalysed by lactaldehyde reductase: EV46_03230.
  Phytic acid <=> Inositol 1,2,3,5,6-pentakisphosphate. Phytic acid + H2O <=> Inositol 1,2,3,5,6-pentakisphosphate + Orthophosphate (R03372, EC 3.1.3.26). Catalysed by 4-phytase / acid phosphatase: EV46_20920.
  Lactosylceramide <=> Globotriaosylceramide. H2O + Globotriaosylceramide <=> D-Galactose + Lactosylceramide (R05961, EC 3.2.1.22). Catalysed by alpha-galactosidase: EV46_03290.
  Pectate <=> D-Galacturonate. Pectate + H2O <=> D-Galacturonate + Pectate (R01982, EC 3.2.1.15). Catalysed by polygalacturonase: EV46_05525.
  Pectate <=> 4-(4-Deoxy-alpha-D-gluc-4-enuronosyl)-D-galacturonate. Pectate <=> 4-(4-Deoxy-alpha-D-gluc-4-enuronosyl)-D-galacturonate + Pectate (R02361, EC 4.2.2.2, 4.2.2.9). Catalysed by pectate lyase: EV46_10220, EV46_15400, EV46_20235, EV46_20240, EV46_20250; pectate disaccharide-lyase: EV46_11575; pectate disaccharide-lyase: EV46_22450.
  4-(4-Deoxy-alpha-D-gluc-4-enuronosyl)-D-galacturonate <=> 5-Dehydro-4-deoxy-D-glucuronate. 4-(4-Deoxy-alpha-D-gluc-4-enuronosyl)-D-galacturonate <=> 2 5-Dehydro-4-deoxy-D-glucuronate (R04382, EC 4.2.2.6). Catalysed by oligogalacturonide lyase: EV46_11695.
  5-Dehydro-4-deoxy-D-glucuronate <=> (4S)-4,6-Dihydroxy-2,5-dioxohexanoate (R04383, EC 5.3.1.17). Catalysed by 4-deoxy-L-threo-5-hexosulose-uronate ketol-isomerase: EV46_11565, EV46_20530.
  Digalacturonate <=> 4-Deoxy-L-threo-hex-4-enopyranuronate. Digalacturonate <=> 4-Deoxy-L-threo-hex-4-enopyranuronate + D-Galacturonate (R13198, EC 4.2.2.6). Catalysed by oligogalacturonide lyase: EV46_11695.
  4-Deoxy-L-threo-hex-4-enopyranuronate <=> 5-Dehydro-4-deoxy-D-glucuronate (R13196, EC 4.2.99.25). Catalysed by unsaturated pyranuronate lyase: EV46_11555.
  CDP-diacylglycerol <=> Phosphatidylglycerophosphate. CDP-diacylglycerol + sn-Glycerol 3-phosphate <=> CMP + Phosphatidylglycerophosphate (R01801, EC 2.7.8.5). Catalysed by CDP-diacylglycerol---glycerol-3-phosphate 3-phosphatidyltransferase: EV46_14110.
  Phosphatidylglycerophosphate <=> Phosphatidylglycerol. Phosphatidylglycerophosphate + H2O <=> Phosphatidylglycerol + Orthophosphate (R02029, EC 3.1.3.27). Catalysed by phosphatidylglycerophosphatase A: EV46_05695; phosphatidylglycerophosphatase B: EV46_09345.
  Cardiolipin <=> Phosphatidylglycerol. 2 Phosphatidylglycerol <=> Cardiolipin + Glycerol (R07390, EC 2.7.8.-). Catalysed by cardiolipin synthase A/B: cls (EV46_11140).
  D-Glucose 6-phosphate <=> D-Glucose. ATP + D-Glucose <=> ADP + D-Glucose 6-phosphate (R00299, EC 2.7.1.2). Catalysed by glucokinase: glk.
  D-Glucose 6-phosphate <=> D-Fructose 6-phosphate (R00771, EC 5.3.1.9). Catalysed by glucose-6-phosphate isomerase: pgi.
  D-Ornithine <=> 5-Amino-2-oxopentanoic acid. D-Ornithine + 2-Oxo acid <=> 5-Amino-2-oxopentanoic acid + D-Amino acid (R02459, EC 2.6.1.21). Catalysed by D-alanine transaminase: EV46_15430.
  Lactosylceramide <=> Glucosylceramide. Lactosylceramide + H2O <=> Glucosylceramide + D-Galactose (R03355, EC 3.2.1.23). Catalysed by beta-galactosidase: lacZ.
  Glutathione <=> Cys-Gly. Glutathione + H2O <=> Cys-Gly + L-Glutamate (R00494, EC 3.4.19.13). Catalysed by gamma-glutamyltranspeptidase / glutathione hydrolase: EV46_21800.
  Cys-Gly <=> Glycine + L-Cysteine. Cys-Gly + H2O <=> L-Cysteine + Glycine (R00899, EC 3.4.11.1, 3.4.11.2, 3.4.11.23, 3.4.13.-). Catalysed by leucyl aminopeptidase: EV46_02145; aminopeptidase N: pepN (EV46_12260); dipeptidase D: EV46_17160; PepB aminopeptidase: EV46_16010.
  Glutathione <=> (5-L-Glutamyl)-L-amino acid. Glutathione + L-Amino acid <=> Cys-Gly + (5-L-Glutamyl)-L-amino acid (R01262, EC 2.3.2.2). Catalysed by gamma-glutamyltranspeptidase / glutathione hydrolase: EV46_21800.
  Glutathione <=> R-S-Glutathione. RX + Glutathione <=> Halide + R-S-Glutathione (R03522, EC 2.5.1.18). Catalysed by glutathione S-transferase: EV46_05420, EV46_09320, EV46_13130, EV46_13270, EV46_13660, EV46_14190.
  R-S-Glutathione <=> R-S-Cysteinylglycine. R-S-Glutathione + H2O <=> R-S-Cysteinylglycine + L-Glutamate (R03916, EC 2.3.2.2). Catalysed by gamma-glutamyltranspeptidase / glutathione hydrolase: EV46_21800.
  R-S-Cysteinylglycine <=> S-Substituted L-cysteine. R-S-Cysteinylglycine + H2O <=> S-Substituted L-cysteine + Glycine (R04951, EC 3.4.11.1, 3.4.11.2, 3.4.11.23, 3.4.13.-). Catalysed by leucyl aminopeptidase: EV46_02145; aminopeptidase N: pepN; dipeptidase D: EV46_17160; PepB aminopeptidase: EV46_16010.
  Glutathione disulfide <=> Glutathione. 2 Glutathione + NADP+ <=> Glutathione disulfide + NADPH + H+ (R00115, EC 1.8.1.7). Catalysed by glutathione reductase (NADPH): EV46_00320.
  Glutathione <=> 5-Oxoproline + Cys-Gly. Glutathione <=> Cys-Gly + 5-Oxoproline (R11861, EC 4.3.2.7). Catalysed by glutathione-specific gamma-glutamylcyclotransferase: EV46_09735.
  Glutathione disulfide <=> Glutathione. Hydrogen peroxide + 2 Glutathione <=> Glutathione disulfide + 2 H2O (R00274, EC 1.11.1.9). Catalysed by glutathione peroxidase: btuE (EV46_08775).
  L-Fucose <=> L-Fucono-1,5-lactone. L-Fucose + NAD+ <=> L-Fucono-1,5-lactone + NADH + H+ (R08926, EC 1.1.1.122). Catalysed by D-threo-aldose 1-dehydrogenase: EV46_01375.
  Pyridoxal <=> Pyridoxal phosphate. Pyridoxal phosphate + H2O <=> Pyridoxal + Orthophosphate (R00173, EC 3.1.3.74). Catalysed by pyridoxal phosphatase: EV46_07095; sugar-phosphatase / pyridoxal phosphatase: EV46_20760.
  4-Hydroxy-2-oxoglutarate <=> Glyoxylate. 4-Hydroxy-2-oxoglutarate <=> Pyruvate + Glyoxylate (R00470, EC 4.1.3.42). Catalysed by 2-dehydro-3-deoxyphosphogluconate aldolase / (4S)-4-hydroxy-2-oxoglutarate aldolase: EV46_11935.
  L-Asparagine <=> L-Aspartate. ATP + L-Aspartate + Ammonia <=> AMP + Diphosphate + L-Asparagine (R00483, EC 6.3.1.1). Catalysed by aspartate--ammonia ligase: EV46_00015.
  L-Asparagine <=> L-Aspartate. L-Asparagine + H2O <=> L-Aspartate + Ammonia (R00485, EC 3.5.1.1). Catalysed by L-asparaginase: EV46_05555, ansA (EV46_11260), EV46_20535; L-asparaginase / beta-aspartyl-peptidase: EV46_00705.
  L-Asparagine <=> L-Aspartate. ATP + L-Aspartate + L-Glutamine + H2O <=> AMP + Diphosphate + L-Asparagine + L-Glutamate (R00578, EC 6.3.5.4). Catalysed by asparagine synthase (glutamine-hydrolysing): asnB (EV46_06690).
  ITP <=> IDP. ITP + H2O <=> IDP + Orthophosphate (R00719, EC 3.6.1.73). Catalysed by inosine/xanthosine triphosphatase: yjjX (EV46_19115).
  ITP <=> IMP. ITP + H2O <=> IMP + Diphosphate (R00720, EC 3.6.1.66). Catalysed by XTP/dITP diphosphohydrolase: EV46_18025; nucleoside triphosphate diphosphatase: mazG.
  ITP <=> IDP. ATP + IDP <=> ADP + ITP (R00722, EC 2.7.4.6). Catalysed by nucleoside-diphosphate kinase: EV46_15980.
  Ethanol <=> Acetaldehyde. Ethanol + NADP+ <=> Acetaldehyde + NADPH + H+ (R00746, EC 1.1.1.2). Catalysed by alcohol/geraniol dehydrogenase (NADP+): EV46_15845; alcohol dehydrogenase (NADP+): EV46_19370.
  Ethanol <=> Acetaldehyde. Ethanol + NAD+ <=> Acetaldehyde + NADH + H+ (R00754, EC 1.1.1.1). Catalysed by S-(hydroxymethyl)glutathione dehydrogenase / alcohol dehydrogenase: EV46_13260; acetaldehyde dehydrogenase / alcohol dehydrogenase: EV46_11185.
  Maltose 6'-phosphate <=> D-Glucose 6-phosphate. H2O + Maltose 6'-phosphate <=> D-Glucose + D-Glucose 6-phosphate (R00838, EC 3.2.1.122). Catalysed by maltose-6'-phosphate glucosidase: EV46_08840, EV46_15990.
  D-Ribose <=> D-Ribose 5-phosphate. ATP + D-Ribose <=> ADP + D-Ribose 5-phosphate (R01051, EC 2.7.1.15). Catalysed by ribokinase: EV46_00070.
  ADP-ribose <=> D-Ribose 5-phosphate. ADP-ribose + H2O <=> AMP + D-Ribose 5-phosphate (R01054, EC 3.6.1.13, 3.6.1.-). Catalysed by ADP-ribose diphosphatase: nudF (EV46_01775); ADP compounds hydrolase: nudE (EV46_20405).
  Butanal <=> Butanoyl-CoA. Butanal + CoA + NAD+ <=> Butanoyl-CoA + NADH + H+ (R01172, EC 1.2.1.10, 1.2.1.87). Catalysed by acetaldehyde dehydrogenase / alcohol dehydrogenase: EV46_11185; acetaldehyde/propanal dehydrogenase: EV46_07230.
  O-Acetyl-L-homoserine <=> L-Homocysteine. O-Acetyl-L-homoserine + Hydrogen sulfide <=> L-Homocysteine + Acetate (R01287, EC 2.5.1.49). Catalysed by O-acetylhomoserine (thiol)-lyase: EV46_03620.
